Organism: Homo sapiens

## Pathways
Cardiolipin Biosynthesis CL(i-12:0/i-24:0/a-21:0/a-15:0) (SMP54689); Cardiolipin Biosynthesis CL(i-12:0/i-24:0/a-21:0/a-17:0) (SMP54690); Cardiolipin Biosynthesis CL(i-12:0/i-24:0/a-21:0/a-21:0) (SMP54691); Cardiolipin Biosynthesis CL(i-12:0/i-24:0/a-21:0/a-25:0) (SMP54692); Cardiolipin Biosynthesis CL(i-12:0/i-24:0/a-21:0/i-12:0) (SMP54693); Cardiolipin Biosynthesis CL(i-12:0/i-24:0/a-21:0/i-13:0) (SMP54694); Cardiolipin Biosynthesis CL(i-12:0/i-24:0/a-21:0/i-14:0) (SMP54695); Cardiolipin Biosynthesis CL(i-12:0/i-24:0/a-21:0/i-15:0) (SMP54696); Cardiolipin Biosynthesis CL(i-12:0/i-24:0/a-21:0/i-16:0) (SMP54697); Cardiolipin Biosynthesis CL(i-12:0/i-24:0/a-21:0/i-17:0) (SMP54698); Cardiolipin Biosynthesis CL(i-12:0/i-24:0/a-21:0/i-18:0) (SMP54699); Cardiolipin Biosynthesis CL(i-12:0/i-24:0/a-21:0/i-19:0) (SMP54700); Cardiolipin Biosynthesis CL(i-12:0/i-24:0/a-21:0/i-20:0) (SMP54701); Cardiolipin Biosynthesis CL(i-12:0/i-24:0/a-21:0/i-21:0) (SMP54702); Cardiolipin Biosynthesis CL(i-12:0/i-24:0/a-21:0/i-22:0) (SMP54703); Cardiolipin Biosynthesis CL(i-12:0/i-24:0/a-21:0/i-24:0) (SMP54704); Cardiolipin Biosynthesis CL(i-12:0/i-24:0/a-25:0/18:2(9Z,11Z)) (SMP54705); Cardiolipin Biosynthesis CL(i-12:0/i-24:0/a-25:0/a-13:0) (SMP54706); Cardiolipin Biosynthesis CL(i-12:0/i-24:0/a-25:0/a-15:0) (SMP54707); Cardiolipin Biosynthesis CL(i-12:0/i-24:0/a-25:0/a-17:0) (SMP54708); Cardiolipin Biosynthesis CL(i-12:0/i-24:0/a-25:0/a-25:0) (SMP54709); Cardiolipin Biosynthesis CL(i-12:0/i-24:0/a-25:0/i-12:0) (SMP54710); Cardiolipin Biosynthesis CL(i-12:0/i-24:0/a-25:0/i-13:0) (SMP54711); Cardiolipin Biosynthesis CL(i-12:0/i-24:0/a-25:0/i-14:0) (SMP54712); Cardiolipin Biosynthesis CL(i-12:0/i-24:0/a-25:0/i-15:0) (SMP54713); Cardiolipin Biosynthesis CL(i-12:0/i-24:0/a-25:0/i-16:0) (SMP54714); Cardiolipin Biosynthesis CL(i-12:0/i-24:0/a-25:0/i-17:0) (SMP54715); Cardiolipin Biosynthesis CL(i-12:0/i-24:0/a-25:0/i-18:0) (SMP54716); Cardiolipin Biosynthesis CL(i-12:0/i-24:0/a-25:0/i-19:0) (SMP54717); Cardiolipin Biosynthesis CL(i-12:0/i-24:0/a-25:0/i-20:0) (SMP54718); Cardiolipin Biosynthesis CL(i-12:0/i-24:0/a-25:0/i-21:0) (SMP54719); Cardiolipin Biosynthesis CL(i-12:0/i-24:0/a-25:0/i-22:0) (SMP54720); Cardiolipin Biosynthesis CL(i-12:0/i-24:0/a-25:0/i-24:0) (SMP54721); Cardiolipin Biosynthesis CL(i-12:0/i-24:0/i-12:0/18:2(9Z,11Z)) (SMP54722); Cardiolipin Biosynthesis CL(i-12:0/i-24:0/i-12:0/a-13:0) (SMP54723); Cardiolipin Biosynthesis CL(i-12:0/i-24:0/i-12:0/a-15:0) (SMP54724); Cardiolipin Biosynthesis CL(i-12:0/i-24:0/i-12:0/a-17:0) (SMP54725); Cardiolipin Biosynthesis CL(i-12:0/i-24:0/i-12:0/a-21:0) (SMP54726); Cardiolipin Biosynthesis CL(i-12:0/i-24:0/i-12:0/a-25:0) (SMP54727); Cardiolipin Biosynthesis CL(i-12:0/i-24:0/i-12:0/i-12:0) (SMP54728); Cardiolipin Biosynthesis CL(i-12:0/i-24:0/i-12:0/i-13:0) (SMP54729); Cardiolipin Biosynthesis CL(i-12:0/i-24:0/i-12:0/i-14:0) (SMP54730); Cardiolipin Biosynthesis CL(i-12:0/i-24:0/i-12:0/i-15:0) (SMP54731); Cardiolipin Biosynthesis CL(i-12:0/i-24:0/i-12:0/i-16:0) (SMP54732); Cardiolipin Biosynthesis CL(i-12:0/i-24:0/i-12:0/i-17:0) (SMP54733); Cardiolipin Biosynthesis CL(i-12:0/i-24:0/i-12:0/i-18:0) (SMP54734); Cardiolipin Biosynthesis CL(i-12:0/i-24:0/i-12:0/i-19:0) (SMP54735); Cardiolipin Biosynthesis CL(i-12:0/i-24:0/i-12:0/i-20:0) (SMP54736); Cardiolipin Biosynthesis CL(i-12:0/i-24:0/i-12:0/i-21:0) (SMP54737); Cardiolipin Biosynthesis CL(i-12:0/i-24:0/i-12:0/i-22:0) (SMP54738); Cardiolipin Biosynthesis CL(i-12:0/i-24:0/i-12:0/i-24:0) (SMP54739); Cardiolipin Biosynthesis CL(i-12:0/i-24:0/i-13:0/18:2(9Z,11Z)) (SMP54740); Cardiolipin Biosynthesis CL(i-12:0/i-24:0/i-13:0/a-13:0) (SMP54741); Cardiolipin Biosynthesis CL(i-12:0/i-24:0/i-13:0/a-15:0) (SMP54742); Cardiolipin Biosynthesis CL(i-12:0/i-24:0/i-13:0/a-17:0) (SMP54743); Cardiolipin Biosynthesis CL(i-12:0/i-24:0/i-13:0/a-21:0) (SMP54744); Cardiolipin Biosynthesis CL(i-12:0/i-24:0/i-13:0/a-25:0) (SMP54745); Cardiolipin Biosynthesis CL(i-12:0/i-24:0/i-13:0/i-12:0) (SMP54746); Cardiolipin Biosynthesis CL(i-12:0/i-24:0/i-13:0/i-13:0) (SMP54747); Cardiolipin Biosynthesis CL(i-12:0/i-24:0/i-13:0/i-14:0) (SMP54748); Cardiolipin Biosynthesis CL(i-12:0/i-24:0/i-13:0/i-15:0) (SMP54749); Cardiolipin Biosynthesis CL(i-12:0/i-24:0/i-13:0/i-16:0) (SMP54750); Cardiolipin Biosynthesis CL(i-12:0/i-24:0/i-13:0/i-17:0) (SMP54751); Cardiolipin Biosynthesis CL(i-12:0/i-24:0/i-13:0/i-18:0) (SMP54752); Cardiolipin Biosynthesis CL(i-12:0/i-24:0/i-13:0/i-19:0) (SMP54753); Cardiolipin Biosynthesis CL(i-12:0/i-24:0/i-13:0/i-20:0) (SMP54754); Cardiolipin Biosynthesis CL(i-12:0/i-24:0/i-13:0/i-21:0) (SMP54755); Cardiolipin Biosynthesis CL(i-12:0/i-24:0/i-13:0/i-22:0) (SMP54756); Cardiolipin Biosynthesis CL(i-12:0/i-24:0/i-13:0/i-24:0) (SMP54757); Cardiolipin Biosynthesis CL(i-12:0/i-24:0/i-14:0/18:2(9Z,11Z)) (SMP54758); Cardiolipin Biosynthesis CL(i-12:0/i-24:0/i-14:0/a-13:0) (SMP54759); Cardiolipin Biosynthesis CL(i-12:0/i-24:0/i-14:0/a-15:0) (SMP54760); Cardiolipin Biosynthesis CL(i-12:0/i-24:0/i-14:0/a-17:0) (SMP54761); Cardiolipin Biosynthesis CL(i-12:0/i-24:0/i-14:0/a-21:0) (SMP54762); Cardiolipin Biosynthesis CL(i-12:0/i-24:0/i-14:0/a-25:0) (SMP54763); Cardiolipin Biosynthesis CL(i-12:0/i-24:0/i-14:0/i-12:0) (SMP54764); Cardiolipin Biosynthesis CL(i-12:0/i-24:0/i-14:0/i-13:0) (SMP54765); Cardiolipin Biosynthesis CL(i-12:0/i-24:0/i-14:0/i-14:0) (SMP54766); Cardiolipin Biosynthesis CL(i-12:0/i-24:0/i-14:0/i-15:0) (SMP54767); Cardiolipin Biosynthesis CL(i-12:0/i-24:0/i-14:0/i-16:0) (SMP54768); Cardiolipin Biosynthesis CL(i-12:0/i-24:0/i-14:0/i-17:0) (SMP54769); Cardiolipin Biosynthesis CL(i-12:0/i-24:0/i-14:0/i-18:0) (SMP54770); Cardiolipin Biosynthesis CL(i-12:0/i-24:0/i-14:0/i-19:0) (SMP54771); Cardiolipin Biosynthesis CL(i-12:0/i-24:0/i-14:0/i-20:0) (SMP54772); Cardiolipin Biosynthesis CL(i-12:0/i-24:0/i-14:0/i-21:0) (SMP54773); Cardiolipin Biosynthesis CL(i-12:0/i-24:0/i-14:0/i-22:0) (SMP54774); Cardiolipin Biosynthesis CL(i-12:0/i-24:0/i-14:0/i-24:0) (SMP54775); Cardiolipin Biosynthesis CL(i-12:0/i-24:0/i-15:0/18:2(9Z,11Z)) (SMP54776); Cardiolipin Biosynthesis CL(i-12:0/i-24:0/i-15:0/a-13:0) (SMP54777); Cardiolipin Biosynthesis CL(i-12:0/i-24:0/i-15:0/a-15:0) (SMP54778); Cardiolipin Biosynthesis CL(i-12:0/i-24:0/i-15:0/a-17:0) (SMP54779); Cardiolipin Biosynthesis CL(i-12:0/i-24:0/i-15:0/a-21:0) (SMP54780); Cardiolipin Biosynthesis CL(i-12:0/i-24:0/i-15:0/a-25:0) (SMP54781); Cardiolipin Biosynthesis CL(i-12:0/i-24:0/i-15:0/i-12:0) (SMP54782); Cardiolipin Biosynthesis CL(i-12:0/i-24:0/i-15:0/i-13:0) (SMP54783); Cardiolipin Biosynthesis CL(i-12:0/i-24:0/i-15:0/i-14:0) (SMP54784); Cardiolipin Biosynthesis CL(i-12:0/i-24:0/i-15:0/i-15:0) (SMP54785); Cardiolipin Biosynthesis CL(i-12:0/i-24:0/i-15:0/i-16:0) (SMP54786); Cardiolipin Biosynthesis CL(i-12:0/i-24:0/i-15:0/i-17:0) (SMP54787); Cardiolipin Biosynthesis CL(i-12:0/i-24:0/i-15:0/i-18:0) (SMP54788); Cardiolipin Biosynthesis CL(i-12:0/i-24:0/i-15:0/i-19:0) (SMP54789); Cardiolipin Biosynthesis CL(i-12:0/i-24:0/i-15:0/i-20:0) (SMP54790); Cardiolipin Biosynthesis CL(i-12:0/i-24:0/i-15:0/i-21:0) (SMP54791); Cardiolipin Biosynthesis CL(i-12:0/i-24:0/i-15:0/i-22:0) (SMP54792); Cardiolipin Biosynthesis CL(i-12:0/i-24:0/i-15:0/i-24:0) (SMP54793); Cardiolipin Biosynthesis CL(i-12:0/i-24:0/i-16:0/18:2(9Z,11Z)) (SMP54794); Cardiolipin Biosynthesis CL(i-12:0/i-24:0/i-16:0/a-13:0) (SMP54795); Cardiolipin Biosynthesis CL(i-12:0/i-24:0/i-16:0/a-15:0) (SMP54796); Cardiolipin Biosynthesis CL(i-12:0/i-24:0/i-16:0/a-17:0) (SMP54797); Cardiolipin Biosynthesis CL(i-12:0/i-24:0/i-16:0/a-21:0) (SMP54798); Cardiolipin Biosynthesis CL(i-12:0/i-24:0/i-16:0/a-25:0) (SMP54799); Cardiolipin Biosynthesis CL(i-12:0/i-24:0/i-16:0/i-12:0) (SMP54800); Cardiolipin Biosynthesis CL(i-12:0/i-24:0/i-16:0/i-13:0) (SMP54801); Cardiolipin Biosynthesis CL(i-12:0/i-24:0/i-16:0/i-14:0) (SMP54802); Cardiolipin Biosynthesis CL(i-12:0/i-24:0/i-16:0/i-15:0) (SMP54803); Cardiolipin Biosynthesis CL(i-12:0/i-24:0/i-16:0/i-16:0) (SMP54804); Cardiolipin Biosynthesis CL(i-12:0/i-24:0/i-16:0/i-17:0) (SMP54805); Cardiolipin Biosynthesis CL(i-12:0/i-24:0/i-16:0/i-18:0) (SMP54806); Cardiolipin Biosynthesis CL(i-12:0/i-24:0/i-16:0/i-19:0) (SMP54807); Cardiolipin Biosynthesis CL(i-12:0/i-24:0/i-16:0/i-20:0) (SMP54808); Cardiolipin Biosynthesis CL(i-12:0/i-24:0/i-16:0/i-21:0) (SMP54809); Cardiolipin Biosynthesis CL(i-12:0/i-24:0/i-16:0/i-22:0) (SMP54810); Cardiolipin Biosynthesis CL(i-12:0/i-24:0/i-16:0/i-24:0) (SMP54811); Cardiolipin Biosynthesis CL(i-12:0/i-24:0/i-17:0/18:2(9Z,11Z)) (SMP54812); Cardiolipin Biosynthesis CL(i-12:0/i-24:0/i-17:0/a-13:0) (SMP54813); Cardiolipin Biosynthesis CL(i-12:0/i-24:0/i-17:0/a-15:0) (SMP54814); Cardiolipin Biosynthesis CL(i-12:0/i-24:0/i-17:0/a-17:0) (SMP54815); Cardiolipin Biosynthesis CL(i-12:0/i-24:0/i-17:0/a-21:0) (SMP54816); Cardiolipin Biosynthesis CL(i-12:0/i-24:0/i-17:0/a-25:0) (SMP54817); Cardiolipin Biosynthesis CL(i-12:0/i-24:0/i-17:0/i-12:0) (SMP54818); Cardiolipin Biosynthesis CL(i-12:0/i-24:0/i-17:0/i-13:0) (SMP54819); Cardiolipin Biosynthesis CL(i-12:0/i-24:0/i-17:0/i-14:0) (SMP54820); Cardiolipin Biosynthesis CL(i-12:0/i-24:0/i-17:0/i-15:0) (SMP54821); Cardiolipin Biosynthesis CL(i-12:0/i-24:0/i-17:0/i-16:0) (SMP54822); Cardiolipin Biosynthesis CL(i-12:0/i-24:0/i-17:0/i-17:0) (SMP54823); Cardiolipin Biosynthesis CL(i-12:0/i-24:0/i-17:0/i-18:0) (SMP54824); Cardiolipin Biosynthesis CL(i-12:0/i-24:0/i-17:0/i-19:0) (SMP54825); Cardiolipin Biosynthesis CL(i-12:0/i-24:0/i-17:0/i-20:0) (SMP54826); Cardiolipin Biosynthesis CL(i-12:0/i-24:0/i-17:0/i-21:0) (SMP54827); Cardiolipin Biosynthesis CL(i-12:0/i-24:0/i-17:0/i-22:0) (SMP54828); Cardiolipin Biosynthesis CL(i-12:0/i-24:0/i-17:0/i-24:0) (SMP54829); Cardiolipin Biosynthesis CL(i-12:0/i-24:0/i-18:0/18:2(9Z,11Z)) (SMP54830); Cardiolipin Biosynthesis CL(i-12:0/i-24:0/i-18:0/a-13:0) (SMP54831); Cardiolipin Biosynthesis CL(i-12:0/i-24:0/i-18:0/a-15:0) (SMP54832); Cardiolipin Biosynthesis CL(i-12:0/i-24:0/i-18:0/a-17:0) (SMP54833); Cardiolipin Biosynthesis CL(i-12:0/i-24:0/i-18:0/a-21:0) (SMP54834); Cardiolipin Biosynthesis CL(i-12:0/i-24:0/i-18:0/a-25:0) (SMP54835); Cardiolipin Biosynthesis CL(i-12:0/i-24:0/i-18:0/i-12:0) (SMP54836); Cardiolipin Biosynthesis CL(i-12:0/i-24:0/i-18:0/i-13:0) (SMP54837); Cardiolipin Biosynthesis CL(i-12:0/i-24:0/i-18:0/i-14:0) (SMP54838); Cardiolipin Biosynthesis CL(i-12:0/i-24:0/i-18:0/i-15:0) (SMP54839); Cardiolipin Biosynthesis CL(i-12:0/i-24:0/i-18:0/i-16:0) (SMP54840); Cardiolipin Biosynthesis CL(i-12:0/i-24:0/i-18:0/i-17:0) (SMP54841); Cardiolipin Biosynthesis CL(i-12:0/i-24:0/i-18:0/i-18:0) (SMP54842); Cardiolipin Biosynthesis CL(i-12:0/i-24:0/i-18:0/i-19:0) (SMP54843); Cardiolipin Biosynthesis CL(i-12:0/i-24:0/i-18:0/i-20:0) (SMP54844); Cardiolipin Biosynthesis CL(i-12:0/i-24:0/i-18:0/i-21:0) (SMP54845); Cardiolipin Biosynthesis CL(i-12:0/i-24:0/i-18:0/i-22:0) (SMP54846); Cardiolipin Biosynthesis CL(i-12:0/i-24:0/i-18:0/i-24:0) (SMP54847); Cardiolipin Biosynthesis CL(i-12:0/i-24:0/i-19:0/18:2(9Z,11Z)) (SMP54848); Cardiolipin Biosynthesis CL(i-12:0/i-24:0/i-19:0/a-13:0) (SMP54849); Cardiolipin Biosynthesis CL(i-12:0/i-24:0/i-19:0/a-15:0) (SMP54850); Cardiolipin Biosynthesis CL(i-12:0/i-24:0/i-19:0/a-17:0) (SMP54851); Cardiolipin Biosynthesis CL(i-12:0/i-24:0/i-19:0/a-21:0) (SMP54852); Cardiolipin Biosynthesis CL(i-12:0/i-24:0/i-19:0/a-25:0) (SMP54853); Cardiolipin Biosynthesis CL(i-12:0/i-24:0/i-19:0/i-12:0) (SMP54854); Cardiolipin Biosynthesis CL(i-12:0/i-24:0/i-19:0/i-13:0) (SMP54855); Cardiolipin Biosynthesis CL(i-12:0/i-24:0/i-19:0/i-14:0) (SMP54856); Cardiolipin Biosynthesis CL(i-12:0/i-24:0/i-19:0/i-15:0) (SMP54857); Cardiolipin Biosynthesis CL(i-12:0/i-24:0/i-19:0/i-16:0) (SMP54858); Cardiolipin Biosynthesis CL(i-12:0/i-24:0/i-19:0/i-17:0) (SMP54859); Cardiolipin Biosynthesis CL(i-12:0/i-24:0/i-19:0/i-18:0) (SMP54860); Cardiolipin Biosynthesis CL(i-12:0/i-24:0/i-19:0/i-19:0) (SMP54861); Cardiolipin Biosynthesis CL(i-12:0/i-24:0/i-19:0/i-20:0) (SMP54862); Cardiolipin Biosynthesis CL(i-12:0/i-24:0/i-19:0/i-21:0) (SMP54863); Cardiolipin Biosynthesis CL(i-12:0/i-24:0/i-19:0/i-22:0) (SMP54864); Cardiolipin Biosynthesis CL(i-12:0/i-24:0/i-19:0/i-24:0) (SMP54865); Cardiolipin Biosynthesis CL(i-12:0/i-24:0/i-20:0/18:2(9Z,11Z)) (SMP54866); Cardiolipin Biosynthesis CL(i-12:0/i-24:0/i-20:0/a-13:0) (SMP54867); Cardiolipin Biosynthesis CL(i-12:0/i-24:0/i-20:0/a-15:0) (SMP54868); Cardiolipin Biosynthesis CL(i-12:0/i-24:0/i-20:0/a-17:0) (SMP54869); Cardiolipin Biosynthesis CL(i-12:0/i-24:0/i-20:0/a-21:0) (SMP54870); Cardiolipin Biosynthesis CL(i-12:0/i-24:0/i-20:0/a-25:0) (SMP54871); Cardiolipin Biosynthesis CL(i-12:0/i-24:0/i-20:0/i-12:0) (SMP54872); Cardiolipin Biosynthesis CL(i-12:0/i-24:0/i-20:0/i-13:0) (SMP54873); Cardiolipin Biosynthesis CL(i-12:0/i-24:0/i-20:0/i-14:0) (SMP54874); Cardiolipin Biosynthesis CL(i-12:0/i-24:0/i-20:0/i-15:0) (SMP54875); Cardiolipin Biosynthesis CL(i-12:0/i-24:0/i-20:0/i-16:0) (SMP54876); Cardiolipin Biosynthesis CL(i-12:0/i-24:0/i-20:0/i-17:0) (SMP54877); Cardiolipin Biosynthesis CL(i-12:0/i-24:0/i-20:0/i-18:0) (SMP54878); Cardiolipin Biosynthesis CL(i-12:0/i-24:0/i-20:0/i-19:0) (SMP54879); Cardiolipin Biosynthesis CL(i-12:0/i-24:0/i-20:0/i-20:0) (SMP54880); Cardiolipin Biosynthesis CL(i-12:0/i-24:0/i-20:0/i-21:0) (SMP54881); Cardiolipin Biosynthesis CL(i-12:0/i-24:0/i-20:0/i-22:0) (SMP54882); Cardiolipin Biosynthesis CL(i-12:0/i-24:0/i-20:0/i-24:0) (SMP54883); Cardiolipin Biosynthesis CL(i-12:0/i-24:0/i-21:0/18:2(9Z,11Z)) (SMP54884); Cardiolipin Biosynthesis CL(i-12:0/i-24:0/i-21:0/a-13:0) (SMP54885); Cardiolipin Biosynthesis CL(i-12:0/i-24:0/i-21:0/a-15:0) (SMP54886); Cardiolipin Biosynthesis CL(i-12:0/i-24:0/i-21:0/a-17:0) (SMP54887); Cardiolipin Biosynthesis CL(i-12:0/i-24:0/i-21:0/a-21:0) (SMP54888); Cardiolipin Biosynthesis CL(i-12:0/i-24:0/i-21:0/a-25:0) (SMP54889); Cardiolipin Biosynthesis CL(i-12:0/i-24:0/i-21:0/i-12:0) (SMP54890); Cardiolipin Biosynthesis CL(i-12:0/i-24:0/i-21:0/i-13:0) (SMP54891); Cardiolipin Biosynthesis CL(i-12:0/i-24:0/i-21:0/i-14:0) (SMP54892); Cardiolipin Biosynthesis CL(i-12:0/i-24:0/i-21:0/i-15:0) (SMP54893); Cardiolipin Biosynthesis CL(i-12:0/i-24:0/i-21:0/i-16:0) (SMP54894); Cardiolipin Biosynthesis CL(i-12:0/i-24:0/i-21:0/i-17:0) (SMP54895); Cardiolipin Biosynthesis CL(i-12:0/i-24:0/i-21:0/i-18:0) (SMP54896); Cardiolipin Biosynthesis CL(i-12:0/i-24:0/i-21:0/i-19:0) (SMP54897); Cardiolipin Biosynthesis CL(i-12:0/i-24:0/i-21:0/i-20:0) (SMP54898); Cardiolipin Biosynthesis CL(i-12:0/i-24:0/i-21:0/i-21:0) (SMP54899); Cardiolipin Biosynthesis CL(i-12:0/i-24:0/i-21:0/i-22:0) (SMP54900); Cardiolipin Biosynthesis CL(i-12:0/i-24:0/i-21:0/i-24:0) (SMP54901); Cardiolipin Biosynthesis CL(i-12:0/i-24:0/i-22:0/18:2(9Z,11Z)) (SMP54902); Cardiolipin Biosynthesis CL(i-12:0/i-24:0/i-22:0/a-13:0) (SMP54903); Cardiolipin Biosynthesis CL(i-12:0/i-24:0/i-22:0/a-15:0) (SMP54904); Cardiolipin Biosynthesis CL(i-12:0/i-24:0/i-22:0/a-17:0) (SMP54905); Cardiolipin Biosynthesis CL(i-12:0/i-24:0/i-22:0/a-21:0) (SMP54906); Cardiolipin Biosynthesis CL(i-12:0/i-24:0/i-22:0/a-25:0) (SMP54907); Cardiolipin Biosynthesis CL(i-12:0/i-24:0/i-22:0/i-12:0) (SMP54908); Cardiolipin Biosynthesis CL(i-12:0/i-24:0/i-22:0/i-13:0) (SMP54909); Cardiolipin Biosynthesis CL(i-12:0/i-24:0/i-22:0/i-14:0) (SMP54910); Cardiolipin Biosynthesis CL(i-12:0/i-24:0/i-22:0/i-15:0) (SMP54911); Cardiolipin Biosynthesis CL(i-12:0/i-24:0/i-22:0/i-16:0) (SMP54912); Cardiolipin Biosynthesis CL(i-12:0/i-24:0/i-22:0/i-17:0) (SMP54913); Cardiolipin Biosynthesis CL(i-12:0/i-24:0/i-22:0/i-18:0) (SMP54914); Cardiolipin Biosynthesis CL(i-12:0/i-24:0/i-22:0/i-19:0) (SMP54915); Cardiolipin Biosynthesis CL(i-12:0/i-24:0/i-22:0/i-20:0) (SMP54916); Cardiolipin Biosynthesis CL(i-12:0/i-24:0/i-22:0/i-21:0) (SMP54917); Cardiolipin Biosynthesis CL(i-12:0/i-24:0/i-22:0/i-22:0) (SMP54918); Cardiolipin Biosynthesis CL(i-12:0/i-24:0/i-22:0/i-24:0) (SMP54919); Cardiolipin Biosynthesis CL(i-12:0/i-24:0/i-24:0/18:2(9Z,11Z)) (SMP54920); Cardiolipin Biosynthesis CL(i-12:0/i-24:0/i-24:0/a-13:0) (SMP54921); Cardiolipin Biosynthesis CL(i-12:0/i-24:0/i-24:0/a-15:0) (SMP54922); Cardiolipin Biosynthesis CL(i-12:0/i-24:0/i-24:0/a-17:0) (SMP54923); Cardiolipin Biosynthesis CL(i-12:0/i-24:0/i-24:0/a-21:0) (SMP54924); Cardiolipin Biosynthesis CL(i-12:0/i-24:0/i-24:0/a-25:0) (SMP54925); Cardiolipin Biosynthesis CL(i-12:0/i-24:0/i-24:0/i-12:0) (SMP54926); Cardiolipin Biosynthesis CL(i-12:0/i-24:0/i-24:0/i-13:0) (SMP54927); Cardiolipin Biosynthesis CL(i-12:0/i-24:0/i-24:0/i-14:0) (SMP54928); Cardiolipin Biosynthesis CL(i-12:0/i-24:0/i-24:0/i-15:0) (SMP54929); Cardiolipin Biosynthesis CL(i-12:0/i-24:0/i-24:0/i-16:0) (SMP54930); Cardiolipin Biosynthesis CL(i-12:0/i-24:0/i-24:0/i-17:0) (SMP54931); Cardiolipin Biosynthesis CL(i-12:0/i-24:0/i-24:0/i-18:0) (SMP54932); Cardiolipin Biosynthesis CL(i-12:0/i-24:0/i-24:0/i-19:0) (SMP54933); Cardiolipin Biosynthesis CL(i-12:0/i-24:0/i-24:0/i-20:0) (SMP54934); Cardiolipin Biosynthesis CL(i-12:0/i-24:0/i-24:0/i-21:0) (SMP54935); Cardiolipin Biosynthesis CL(i-12:0/i-24:0/i-24:0/i-22:0) (SMP54936); Cardiolipin Biosynthesis CL(i-12:0/i-24:0/i-24:0/i-24:0) (SMP54937); Cardiolipin Biosynthesis CL(i-13:0/18:2(9Z,11Z)/18:2(9Z,11Z)/18:2(9Z,11Z)) (SMP54938); Cardiolipin Biosynthesis CL(i-13:0/18:2(9Z,11Z)/18:2(9Z,11Z)/a-13:0) (SMP54939); Cardiolipin Biosynthesis CL(i-13:0/18:2(9Z,11Z)/18:2(9Z,11Z)/a-15:0) (SMP54940); Cardiolipin Biosynthesis CL(i-13:0/18:2(9Z,11Z)/18:2(9Z,11Z)/a-17:0) (SMP54941); Cardiolipin Biosynthesis CL(i-13:0/18:2(9Z,11Z)/18:2(9Z,11Z)/a-21:0) (SMP54942); Cardiolipin Biosynthesis CL(i-13:0/18:2(9Z,11Z)/18:2(9Z,11Z)/a-25:0) (SMP54943); Cardiolipin Biosynthesis CL(i-13:0/18:2(9Z,11Z)/18:2(9Z,11Z)/i-12:0) (SMP54944); Cardiolipin Biosynthesis CL(i-13:0/18:2(9Z,11Z)/18:2(9Z,11Z)/i-13:0) (SMP54945); Cardiolipin Biosynthesis CL(i-13:0/18:2(9Z,11Z)/18:2(9Z,11Z)/i-14:0) (SMP54946); Cardiolipin Biosynthesis CL(i-13:0/18:2(9Z,11Z)/18:2(9Z,11Z)/i-15:0) (SMP54947); Cardiolipin Biosynthesis CL(i-13:0/18:2(9Z,11Z)/18:2(9Z,11Z)/i-16:0) (SMP54948); Cardiolipin Biosynthesis CL(i-13:0/18:2(9Z,11Z)/18:2(9Z,11Z)/i-17:0) (SMP54949); Cardiolipin Biosynthesis CL(i-13:0/18:2(9Z,11Z)/18:2(9Z,11Z)/i-18:0) (SMP54950); Cardiolipin Biosynthesis CL(i-13:0/18:2(9Z,11Z)/18:2(9Z,11Z)/i-19:0) (SMP54951); Cardiolipin Biosynthesis CL(i-13:0/18:2(9Z,11Z)/18:2(9Z,11Z)/i-20:0) (SMP54952); Cardiolipin Biosynthesis CL(i-13:0/18:2(9Z,11Z)/18:2(9Z,11Z)/i-21:0) (SMP54953); Cardiolipin Biosynthesis CL(i-13:0/18:2(9Z,11Z)/18:2(9Z,11Z)/i-22:0) (SMP54954); Cardiolipin Biosynthesis CL(i-13:0/18:2(9Z,11Z)/18:2(9Z,11Z)/i-24:0) (SMP54955); Cardiolipin Biosynthesis CL(i-13:0/18:2(9Z,11Z)/a-13:0/18:2(9Z,11Z)) (SMP54956); Cardiolipin Biosynthesis CL(i-13:0/18:2(9Z,11Z)/a-13:0/a-13:0) (SMP54957); Cardiolipin Biosynthesis CL(i-13:0/18:2(9Z,11Z)/a-13:0/a-15:0) (SMP54958); Cardiolipin Biosynthesis CL(i-13:0/18:2(9Z,11Z)/a-13:0/a-17:0) (SMP54959); Cardiolipin Biosynthesis CL(i-13:0/18:2(9Z,11Z)/a-13:0/a-21:0) (SMP54960); Cardiolipin Biosynthesis CL(i-13:0/18:2(9Z,11Z)/a-13:0/a-25:0) (SMP54961); Cardiolipin Biosynthesis CL(i-13:0/18:2(9Z,11Z)/a-13:0/i-12:0) (SMP54962); Cardiolipin Biosynthesis CL(i-13:0/18:2(9Z,11Z)/a-13:0/i-13:0) (SMP54963); Cardiolipin Biosynthesis CL(i-13:0/18:2(9Z,11Z)/a-13:0/i-14:0) (SMP54964); Cardiolipin Biosynthesis CL(i-13:0/18:2(9Z,11Z)/a-13:0/i-15:0) (SMP54965); Cardiolipin Biosynthesis CL(i-13:0/18:2(9Z,11Z)/a-13:0/i-16:0) (SMP54966); Cardiolipin Biosynthesis CL(i-13:0/18:2(9Z,11Z)/a-13:0/i-17:0) (SMP54967); Cardiolipin Biosynthesis CL(i-13:0/18:2(9Z,11Z)/a-13:0/i-18:0) (SMP54968); Cardiolipin Biosynthesis CL(i-13:0/18:2(9Z,11Z)/a-13:0/i-19:0) (SMP54969); Cardiolipin Biosynthesis CL(i-13:0/18:2(9Z,11Z)/a-13:0/i-20:0) (SMP54970); Cardiolipin Biosynthesis CL(i-13:0/18:2(9Z,11Z)/a-13:0/i-21:0) (SMP54971); Cardiolipin Biosynthesis CL(i-13:0/18:2(9Z,11Z)/a-13:0/i-22:0) (SMP54972); Cardiolipin Biosynthesis CL(i-13:0/18:2(9Z,11Z)/a-13:0/i-24:0) (SMP54973); Cardiolipin Biosynthesis CL(i-13:0/18:2(9Z,11Z)/a-15:0/18:2(9Z,11Z)) (SMP54974); Cardiolipin Biosynthesis CL(i-13:0/18:2(9Z,11Z)/a-15:0/a-13:0) (SMP54975); Cardiolipin Biosynthesis CL(i-13:0/18:2(9Z,11Z)/a-15:0/a-15:0) (SMP54976); Cardiolipin Biosynthesis CL(i-13:0/18:2(9Z,11Z)/a-15:0/a-17:0) (SMP54977); Cardiolipin Biosynthesis CL(i-13:0/18:2(9Z,11Z)/a-15:0/a-21:0) (SMP54978); Cardiolipin Biosynthesis CL(i-13:0/18:2(9Z,11Z)/a-15:0/a-25:0) (SMP54979); Cardiolipin Biosynthesis CL(i-13:0/18:2(9Z,11Z)/a-15:0/i-12:0) (SMP54980); Cardiolipin Biosynthesis CL(i-13:0/18:2(9Z,11Z)/a-15:0/i-13:0) (SMP54981); Cardiolipin Biosynthesis CL(i-13:0/18:2(9Z,11Z)/a-15:0/i-14:0) (SMP54982); Cardiolipin Biosynthesis CL(i-13:0/18:2(9Z,11Z)/a-15:0/i-15:0) (SMP54983); Cardiolipin Biosynthesis CL(i-13:0/18:2(9Z,11Z)/a-15:0/i-16:0) (SMP54984); Cardiolipin Biosynthesis CL(i-13:0/18:2(9Z,11Z)/a-15:0/i-17:0) (SMP54985); Cardiolipin Biosynthesis CL(i-13:0/18:2(9Z,11Z)/a-15:0/i-18:0) (SMP54986); Cardiolipin Biosynthesis CL(i-13:0/18:2(9Z,11Z)/a-15:0/i-19:0) (SMP54987); Cardiolipin Biosynthesis CL(i-13:0/18:2(9Z,11Z)/a-15:0/i-20:0) (SMP54988); Cardiolipin Biosynthesis CL(i-13:0/18:2(9Z,11Z)/a-15:0/i-21:0) (SMP54989); Cardiolipin Biosynthesis CL(i-13:0/18:2(9Z,11Z)/a-15:0/i-22:0) (SMP54990); Cardiolipin Biosynthesis CL(i-13:0/18:2(9Z,11Z)/a-15:0/i-24:0) (SMP54991); Cardiolipin Biosynthesis CL(i-13:0/18:2(9Z,11Z)/a-17:0/18:2(9Z,11Z)) (SMP54992); Cardiolipin Biosynthesis CL(i-13:0/18:2(9Z,11Z)/a-17:0/a-13:0) (SMP54993); Cardiolipin Biosynthesis CL(i-13:0/18:2(9Z,11Z)/a-17:0/a-15:0) (SMP54994); Cardiolipin Biosynthesis CL(i-13:0/18:2(9Z,11Z)/a-17:0/a-17:0) (SMP54995); Cardiolipin Biosynthesis CL(i-13:0/18:2(9Z,11Z)/a-17:0/a-21:0) (SMP54996); Cardiolipin Biosynthesis CL(i-13:0/18:2(9Z,11Z)/a-17:0/a-25:0) (SMP54997); Cardiolipin Biosynthesis CL(i-13:0/18:2(9Z,11Z)/a-17:0/i-12:0) (SMP54998); Cardiolipin Biosynthesis CL(i-13:0/18:2(9Z,11Z)/a-17:0/i-13:0) (SMP54999); Cardiolipin Biosynthesis CL(i-13:0/18:2(9Z,11Z)/a-17:0/i-14:0) (SMP55000); Cardiolipin Biosynthesis CL(i-13:0/18:2(9Z,11Z)/a-17:0/i-15:0) (SMP55001); Cardiolipin Biosynthesis CL(i-13:0/18:2(9Z,11Z)/a-17:0/i-16:0) (SMP55002); Cardiolipin Biosynthesis CL(i-13:0/18:2(9Z,11Z)/a-17:0/i-17:0) (SMP55003); Cardiolipin Biosynthesis CL(i-13:0/18:2(9Z,11Z)/a-17:0/i-18:0) (SMP55004); Cardiolipin Biosynthesis CL(i-13:0/18:2(9Z,11Z)/a-17:0/i-19:0) (SMP55005); Cardiolipin Biosynthesis CL(i-13:0/18:2(9Z,11Z)/a-17:0/i-20:0) (SMP55006); Cardiolipin Biosynthesis CL(i-13:0/18:2(9Z,11Z)/a-17:0/i-21:0) (SMP55007); Cardiolipin Biosynthesis CL(i-13:0/18:2(9Z,11Z)/a-17:0/i-22:0) (SMP55008)

Protein: CDP-diacylglycerol--glycerol-3-phosphate 3-phosphatidyltransferase, mitochondrial (gene PGS1, UniProt Q32NB8, HMDBP03388, locus 17q25.3); also called PGP synthase 1, Phosphatidylglycerophosphate synthase 1 (part 53 of 80)